Path2Models BMID000000140559: Pyrimidine metabolism
Organism: Gordonia bronchialis (strain ATCC 25592 / DSM 43247 / JCM 3198 / NCTC 10667)
50 reactions and 73 genes.
The model assigns no subsystems; reactions are grouped by the KEGG pathway of their KEGG reaction, so a group may be only a fragment of its pathway. Arrows are two-way because the pipeline did not curate directions.

1. ATP:UMP phosphotransferase, EC 2.7.4.14, 2.7.4.22, 2.7.4.25, 2.7.4.4
   UDP + ADP <=> ATP + UMP(2-)  (intracellular)
   Genes: Gbro_2110 or Gbro_2816 or MetaCyc_GHJF_2139_MONOMER or MetaCyc_GHJF_2844_MONOMER

2. UMP:diphosphate phospho-alpha-D-ribosyltransferase, EC 2.4.2.9
   uracil + 5-phosphoribosyl diphosphate <=> diphosphate(3-) + UMP(2-)  (intracellular)
   Genes: Gbro_1785 or Gbro_2335 or Gbro_2718 or MetaCyc_GHJF_1804_MONOMER or MetaCyc_GHJF_2367_MONOMER or MetaCyc_GHJF_2746_MONOMER

3. Orotidine-5'-phosphate:diphosphate phospho-alpha-D-ribosyl-transferase, EC 2.4.2.10
   orotate + 5-phosphoribosyl diphosphate <=> diphosphate(3-) + orotidine 5'-phosphate(3-)  (intracellular)
   Genes: Gbro_4069 or MetaCyc_GHJF_4113_MONOMER

4. orotidine-5'-phosphate carboxy-lyase (UMP-forming), EC 4.1.1.23
   H(+) + orotidine 5'-phosphate(3-) <=> CO(2) + UMP(2-)  (intracellular)
   Genes: Gbro_2341 or MetaCyc_GHJF_2373_MONOMER

5. Uridine triphosphate pyrophosphohydrolase, EC 3.1.3.31, 3.1.4.1, 3.6.1.19, 3.6.1.23, 3.6.1.8, 3.6.1.9
   H(+) + diphosphate(3-) + UMP(2-) <=> UTP (3-) + H2O  (intracellular)
   Genes: Gbro_1561 or Gbro_1972

6. UTP:RNA uridylyltransferase, EC 2.7.7.48, 2.7.7.52, 2.7.7.6
   diphosphate(3-) + A 3'-phosphopolynucleotide <=> UTP (3-) + A 3'-phosphopolynucleotide  (intracellular)
   Genes: Gbro_1138 or Gbro_1139 or Gbro_2346 or Gbro_3669

7. polyribonucleotide:phosphate uridylyltransferase, EC 2.7.7.8
   UDP + A 3'-phosphopolynucleotide <=> A 3'-phosphopolynucleotide + phosphate  (intracellular)
   Genes: Gbro_2164

8. CTP:RNA cytidylyltransferase (DNA-directed), EC 2.7.7.48, 2.7.7.6
   A 3'-phosphopolynucleotide + CTP(3-) <=> diphosphate(3-) + A 3'-phosphopolynucleotide  (intracellular)
   Genes: Gbro_1138 or Gbro_1139 or Gbro_2346 or Gbro_3669

9. polyribonucleotide:phosphate cytidylyltransferase, EC 2.7.7.8
   CDP + A 3'-phosphopolynucleotide <=> A 3'-phosphopolynucleotide + phosphate  (intracellular)
   Genes: Gbro_2164

10. Deoxycytidine triphosphate:DNA deoxynucleotidyltransferase (DNA-directed), EC 2.7.7.7
   diphosphate(3-) + DNA <=> dCTP(3-) + DNA  (intracellular)
   Genes: Gbro_0002 or Gbro_0427 or Gbro_0578 or Gbro_2886 or Gbro_2993 or Gbro_3051 or Gbro_3186 or Gbro_4769

11. ATP:dCDP phosphotransferase, EC 2.7.4.6
   H(+) + ATP + dCDP <=> dCTP(3-) + ADP  (intracellular)
   Genes: Gbro_2057 or MetaCyc_GHJF_2086_MONOMER

12. dCTP aminohydrolase, EC 3.5.4.13, 3.5.4.14
   H(+) + H2O + dCTP(3-) <=> NH4(+) + dUTP(3-)  (intracellular)
   Genes: Gbro_4348 or MetaCyc_GHJF_4389_MONOMER

13. dUTP nucleotidohydrolase, EC 3.6.1.19, 3.6.1.23
   H2O + dUTP(3-) <=> H(+) + diphosphate(3-) + dUMP  (intracellular)
   Genes: Gbro_2251 or Gbro_1561 or Gbro_1972 or MetaCyc_GHJF_2279_MONOMER

14. 5,10-methylenetetrahydrofolate,NADPH:dUMP C-methyltransferase, EC 2.1.1.148
   H(+) + (6R)-5,10-methylenetetrahydrofolate + dUMP + NADPH <=> dTMP + NADP(+) + (6S)-5,6,7,8-tetrahydrofolate  (intracellular)
   Genes: Gbro_2189 or MetaCyc_GHJF_2217_MONOMER

15. 5,10-Methylenetetrahydrofolate:dUMP C-methyltransferase, EC 2.1.1.45
   (6R)-5,10-methylenetetrahydrofolate + dUMP <=> dTMP + dihydrofolate(2-)  (intracellular)
   Genes: Gbro_2176 or MetaCyc_GHJF_2204_MONOMER

16. ATP:dTMP phosphotransferase, EC 2.7.4.12, 2.7.4.9
   dTDP + ADP <=> dTMP + ATP  (intracellular)
   Genes: Gbro_3639 or MetaCyc_GHJF_3683_MONOMER

17. ATP:thymidine 5'-phosphotransferase, EC 2.7.1.21
   H(+) + dTMP + ADP <=> ATP + thymidine  (intracellular)
   Genes: Gbro_2907 or MetaCyc_GHJF_2939_MONOMER

18. thymidine:phosphate deoxy-alpha-D-ribosyltransferase, EC 2.4.2.2, 2.4.2.4
   thymidine + phosphate <=> thymine + 2-deoxy-alpha-D-ribose 1-phosphate(2-)  (intracellular)
   Genes: Gbro_1780 or MetaCyc_GHJF_1799_MONOMER

19. deoxyuridine:orthophosphate 2-deoxy-D-ribosyltransferase, EC 2.4.2.1, 2.4.2.2, 2.4.2.23, 2.4.2.4
   2'-deoxyuridine + phosphate <=> uracil + 2-deoxy-alpha-D-ribose 1-phosphate(2-)  (intracellular)
   Genes: Gbro_1788 or Gbro_1780 or MetaCyc_GHJF_1799_MONOMER

20. Cytosine aminohydrolase, EC 3.5.4.1
   H(+) + H2O + cytosine <=> NH4(+) + uracil  (intracellular)

21. CTP aminohydrolase, EC 3.5.4.13
   H(+) + H2O + CTP(3-) <=> UTP (3-) + NH4(+)  (intracellular)
   Genes: Gbro_4348

22. UTP:ammonia ligase (ADP-forming), EC 6.3.4.2
   2 H(+) + CTP(3-) + ADP + phosphate <=> UTP (3-) + NH4(+) + ATP  (intracellular)
   Genes: Gbro_2823

23. Cytidine aminohydrolase, EC 3.5.4.5
   H(+) + H2O + cytidine <=> NH4(+) + uridine  (intracellular)
   Genes: Gbro_1779 or MetaCyc_GHJF_1798_MONOMER or MetaCyc_GHJF_3192_MONOMER

24. Deoxycytidine aminohydrolase, EC 3.5.4.14, 3.5.4.5
   H(+) + H2O + 2'-deoxycytidine <=> NH4(+) + 2'-deoxyuridine  (intracellular)
   Genes: Gbro_1779

25. ATP:deoxyuridine 5'-phosphotransferase, EC 2.7.1.21, 2.7.1.76
   H(+) + dUMP + ADP <=> ATP + 2'-deoxyuridine  (intracellular)
   Genes: Gbro_2907 or MetaCyc_GHJF_2939_MONOMER

26. GTP:uridine 5'-phosphotransferase, EC 2.7.1.48
   H(+) + uridine + GTP <=> H(+) + GDP(2-) + UMP(2-)  (intracellular)

27. GTP:cytidine 5'-phosphotransferase, EC 2.7.1.-, 2.7.1.48
   H(+) + cytidine + GTP <=> H(+) + GDP(2-) + CMP  (intracellular)

28. ATP:uridine 5'-phosphotransferase, EC 2.7.1.48
   H(+) + ADP + UMP(2-) <=> uridine + ATP  (intracellular)

29. Uridine:phosphate alpha-D-ribosyltransferase, EC 2.4.2.2, 2.4.2.3
   uridine + phosphate <=> uracil + alpha-D-ribose 1-phosphate(2-)  (intracellular)

30. ATP:UDP phosphotransferase, EC 2.7.4.6
   H(+) + UDP + ATP <=> UTP (3-) + ADP  (intracellular)
   Genes: Gbro_2057 or MetaCyc_GHJF_2086_MONOMER

31. UTP:L-glutamine amido-ligase (ADP-forming), EC 6.3.4.2
   2 H(+) + CTP(3-) + ADP + L-glutamate + phosphate <=> UTP (3-) + H2O + ATP + L-glutamine zwitterion  (intracellular)
   Genes: Gbro_2823 or MetaCyc_GHJF_2851_MONOMER

32. hydrogen-carbonate:L-glutamine amido-ligase (ADP-forming, carbamate-phosphorylating), EC 6.3.5.5
   H2O + 2 ATP + L-glutamine zwitterion + bicarbonate <=> 2 H(+) + carbamoyl phosphate(2-) + 2 ADP + L-glutamate + phosphate  (intracellular)
   Genes: Gbro_2339 or Gbro_2340 or MetaCyc_GHJF_1374_MONOMER or MetaCyc_GHJF_1851_MONOMER or MetaCyc_GHJF_2372_MONOMER or MetaCyc_GHJF_2554_MONOMER or MetaCyc_GHJF_3872_MONOMER or MetaCyc_GHJF_2371_MONOMER

33. carbamoyl-phosphate:L-aspartate carbamoyltransferase, EC 2.1.3.2
   H(+) + N-carbamoyl-L-aspartate(2-) + phosphate <=> carbamoyl phosphate(2-) + L-aspartate(1-)  (intracellular)
   Genes: Gbro_2336 or MetaCyc_GHJF_2368_MONOMER

34. NADPH:oxidized-thioredoxin oxidoreductase, EC 1.6.4.5, 1.8.1.9
   H(+) + thioredoxin disulfide + NADPH <=> thioredoxin + NADP(+)  (intracellular)
   Genes: Gbro_4440 or Gbro_4853 or MetaCyc_GHJF_4894_MONOMER

35. 2'-Deoxyuridine 5'-diphosphate:oxidized-thioredoxin 2'-oxidoreductase, EC 1.17.4.1
   thioredoxin + UDP <=> thioredoxin disulfide + H2O + dUDP  (intracellular)
   Genes: Gbro_3288 or Gbro_3289 or Gbro_4495 or MetaCyc_GHJF_3326_MONOMER or MetaCyc_GHJF_3327_MONOMER

36. ATP:dUDP phosphotransferase, EC 2.7.4.6
   H(+) + ATP + dUDP <=> dUTP(3-) + ADP  (intracellular)
   Genes: Gbro_2057

37. ATP:dUMP phosphotransferase, EC 2.7.4.14, 2.7.4.22, 2.7.4.25, 2.7.4.4, 2.7.4.9, 2.7.4.-
   dUDP + ADP <=> dUMP + ATP  (intracellular)
   Genes: Gbro_3639

38. 2'-Deoxycytidine diphosphate:oxidized-thioredoxin 2'-oxidoreductase, EC 1.17.4.1
   thioredoxin + CDP <=> thioredoxin disulfide + H2O + dCDP  (intracellular)
   Genes: Gbro_3288 or Gbro_3289 or Gbro_4495

39. ATP:dCMP phosphotransferase, EC 2.7.4.14, 2.7.4.25, 2.7.4.-
   dCDP + ADP <=> dCMP(2-) + ATP  (intracellular)
   Genes: Gbro_2816 or MetaCyc_GHJF_2844_MONOMER

40. dCDP nucleotidohydrolase, EC 3.6.1.12, 3.6.1.15, 3.6.1.19, 3.6.1.6, 3.6.1.9
   H2O + dCDP <=> H(+) + dCMP(2-) + phosphate  (intracellular)
   Genes: Gbro_2816

41. deoxythymidine triphosphate:DNA deoxynucleotidyltransferase (DNA-directed), EC 2.7.7.7
   diphosphate(3-) + DNA <=> dTTP(3-) + DNA  (intracellular)
   Genes: Gbro_0002 or Gbro_0427 or Gbro_0578 or Gbro_2886 or Gbro_2993 or Gbro_3051 or Gbro_3186 or Gbro_4769

42. ATP:dTDP phosphotransferase, EC 2.7.4.6
   H(+) + dTDP + ATP <=> dTTP(3-) + ADP  (intracellular)
   Genes: Gbro_2057 or MetaCyc_GHJF_2086_MONOMER

43. (S)-dihydroorotate:fumarate oxidoreductase, EC 1.3.98.1
   orotate + succinate(2-) <=> (S)-dihydroorotate + fumarate(2-)  (intracellular)
   Genes: Gbro_2435 or MetaCyc_GHJF_2468_MONOMER

44. (S)-dihydroorotate amidohydrolase, EC 3.5.2.3
   H2O + (S)-dihydroorotate <=> H(+) + N-carbamoyl-L-aspartate(2-)  (intracellular)
   Genes: Gbro_2337 or MetaCyc_GHJF_2369_MONOMER

45. (S)-dihydroorotate:quinone oxidoreductase, EC 1.3.5.2
   orotate + a quinol <=> a quinone + (S)-dihydroorotate  (intracellular)
   Genes: Gbro_2435

46. (S)-dihydroorotate:NAD+ oxidoreductase, EC 1.3.1.14, 1.3.3.2, 1.3.99.11
   H(+) + NADH(2-) + orotate <=> (S)-dihydroorotate + NAD(+)  (intracellular)
   Genes: Gbro_2435

47. ATP:cytidine 5'-phosphotransferase, EC 2.7.1.-, 2.7.1.48, 2.7.1.76
   H(+) + CMP + ADP <=> ATP + cytidine  (intracellular)

48. ATP:CDP phosphotransferase, EC 2.7.4.3, 2.7.4.6
   H(+) + CDP + ATP <=> CTP(3-) + ADP  (intracellular)
   Genes: Gbro_2057 or MetaCyc_GHJF_2086_MONOMER

49. CTP phosphohydrolase, EC 3.1.3.2, 3.1.3.8, 3.1.4.16, 3.1.4.37, 3.6.1.15, 3.6.1.28, 3.6.1.3, 3.6.1.5, 3.6.1.6, 3.6.1.9, 3.6.3.44, 3.6.4.1, 3.6.4.12, 3.6.4.13, 3.6.4.2, 3.6.4.8, 3.6.4.9
   H2O + CTP(3-) <=> H(+) + CDP + phosphate  (intracellular)

50. ATP:CMP phosphotransferase, EC 2.7.4.14, 2.7.4.25, 2.7.4.3
   CDP + ADP <=> ATP + CMP  (intracellular)
   Genes: Gbro_2816 or MetaCyc_GHJF_2844_MONOMER